Isoquinoline alkaloid biosynthesis in Flavobacterium psychrophilum (strain JIP02/86 / ATCC 49511)
Subsystem of Path2Models BMID000000141616, a genome-scale metabolic model of Flavobacterium psychrophilum (strain JIP02/86 / ATCC 49511). It holds 2 reactions and 3 genes.
The model assigns no subsystems; reactions are grouped by the KEGG pathway of their KEGG reaction, so a group may be only a fragment of its pathway. Arrows are two-way because the pipeline did not curate directions.

reaction | equation | compartment | EC | gene rule | PMID
MNXR32524_i: L-tyrosine:2-oxoglutarate aminotransferase | 2-oxoglutarate + L-tyrosine zwitterion <-> 3-(4-hydroxyphenyl)pyruvate + L-glutamate | intracellular | 2.6.1.1, 2.6.1.5, 2.6.1.57, 2.6.1.9 | FP0412 or FP1696 or FP0958 | -
MNXR14134_i: L-Tyrosine:oxygen oxidoreductase (deaminating) | H(+) + H2O + dioxygen + L-tyrosine zwitterion <-> H(+) + NH4(+) + 3-(4-hydroxyphenyl)pyruvate + hydrogen peroxide | intracellular | 1.4.3.2 | FP0412 or FP0958 or FP1696 | -

Genes: FP0412, FP1696, FP0958